Path2Models BMID000000140529: Sesquiterpenoid and triterpenoid biosynthesis
Organism: Nitrosomonas sp. AL212
5 reactions and 4 genes.
The model assigns no subsystems; reactions are grouped by the KEGG pathway of their KEGG reaction, so a group may be only a fragment of its pathway. Arrows are two-way because the pipeline did not curate directions.

1. farnesyl-diphosphate:farnesyl-diphosphate farnesyltransferase, EC 2.5.1.-, 2.5.1.103, 2.5.1.21, 2.5.1.96
   2 Farnesyl diphosphate ⇌ diphosphate(3-) + presqualene diphosphate  (intracellular)
   Genes: NAL212_2368 or MetaCyc_GHZ8_2237_MONOMER

2. presqualene-diphosphate diphosphate-lyase (reducing, squalene-forming), EC 1.3.1.-, 1.3.1.96, 2.5.1.21
   H(+) + presqualene diphosphate + NADPH ⇌ diphosphate(3-) + squalene + NADP(+)  (intracellular)
   Genes: NAL212_2368 or MetaCyc_GHZ8_2237_MONOMER

3. squalene,NADPH:oxygen oxidoreductase (2,3-epoxidizing), EC 1.14.13.132, 1.14.99.7
   H(+) + squalene + dioxygen + NADPH ⇌ (S)-2,3-epoxysqualene + H2O + NADP(+)  (intracellular)

4. squalene mutase (cyclizing), EC 5.4.99.17
   squalene ⇌ hop-22(29)-ene  (intracellular)
   Genes: NAL212_0906 or MetaCyc_GHZ8_752_MONOMER

5. squalene mutase (cyclizing), EC 4.2.1.129, 5.4.99.17
   H2O + squalene ⇌ hopan-22-ol  (intracellular)
   Genes: NAL212_0906